Valine, leucine and isoleucine biosynthesis - Salmonella enterica subsp. enterica serovar Typhimurium SL1344
KEGG pathway sey00290
Organism: Salmonella enterica subsp. enterica serovar Typhimurium SL1344 (Prokaryotes > Bacteria > Enterobacteria > Salmonella)
Genes are placed on KEGG's reference pathway by orthology. The organism may not use every step.
Class: Metabolism > Amino acid metabolism

## Valine/isoleucine biosynthesis, pyruvate => valine / 2-oxobutanoate => isoleucine (module M00019, complete in this genome)
1) Pyruvate => (S)-2-Acetolactate. (S)-2-Acetolactate + CO2 <=> 2 Pyruvate (R00226, EC 2.2.1.6). Catalysed by acetolactate synthase I/II/III large subunit: ilvI (SL1344_0116), ilvG (SL1344_3861), ilvB (SL1344_3762); acetolactate synthase I/III small subunit: ilvH (SL1344_0117), ilvN (SL1344_3761); acetolactate synthase II small subunit: ilvM (SL1344_3862).
2) (S)-2-Acetolactate <=> 3-Hydroxy-3-methyl-2-oxobutanoic acid (R05071, EC 1.1.1.86). Catalysed by ketol-acid reductoisomerase: ilvC (SL1344_3869).
3) 3-Hydroxy-3-methyl-2-oxobutanoic acid <=> (R)-2,3-Dihydroxy-3-methylbutanoate. (R)-2,3-Dihydroxy-3-methylbutanoate + NADP+ <=> 3-Hydroxy-3-methyl-2-oxobutanoic acid + NADPH + H+ (R04440, EC 1.1.1.86). Catalysed by ketol-acid reductoisomerase: ilvC.
- Alternative to steps 2-3: (S)-2-Acetolactate => (R)-2,3-Dihydroxy-3-methylbutanoate. (R)-2,3-Dihydroxy-3-methylbutanoate + NADP+ <=> (S)-2-Acetolactate + NADPH + H+ (R04439, EC 1.1.1.86). Catalysed by ketol-acid reductoisomerase: ilvC.
4) (R)-2,3-Dihydroxy-3-methylbutanoate => 3-Methyl-2-oxobutanoic acid. (R)-2,3-Dihydroxy-3-methylbutanoate <=> 3-Methyl-2-oxobutanoic acid + H2O (R04441, EC 4.2.1.9). Catalysed by dihydroxy-acid dehydratase: ilvD (SL1344_3864), SL1344_3498.
5) 3-Methyl-2-oxobutanoic acid => L-Valine. L-Valine + 2-Oxoglutarate <=> 3-Methyl-2-oxobutanoic acid + L-Glutamate (R01214, EC 2.6.1.42). Catalysed by branched-chain amino acid aminotransferase: ilvE (SL1344_3863).
6) New starting compound: 2-Oxobutanoate => (S)-2-Aceto-2-hydroxybutanoate. Pyruvate + 2-Oxobutanoate <=> (S)-2-Aceto-2-hydroxybutanoate + CO2 (R08648, EC 2.2.1.6). Catalysed by acetolactate synthase I/II/III large subunit: ilvI, ilvG, ilvB; acetolactate synthase I/III small subunit: ilvH, ilvN; acetolactate synthase II small subunit: ilvM.
7) (S)-2-Aceto-2-hydroxybutanoate <=> (R)-3-Hydroxy-3-methyl-2-oxopentanoate (R05069, EC 1.1.1.86). Catalysed by ketol-acid reductoisomerase: ilvC.
8) (R)-3-Hydroxy-3-methyl-2-oxopentanoate <=> (R)-2,3-Dihydroxy-3-methylpentanoate. (R)-2,3-Dihydroxy-3-methylpentanoate + NADP+ <=> (R)-3-Hydroxy-3-methyl-2-oxopentanoate + NADPH + H+ (R05068, EC 1.1.1.86). Catalysed by ketol-acid reductoisomerase: ilvC.
9) (R)-2,3-Dihydroxy-3-methylpentanoate => (S)-3-Methyl-2-oxopentanoic acid. (R)-2,3-Dihydroxy-3-methylpentanoate <=> (S)-3-Methyl-2-oxopentanoic acid + H2O (R05070, EC 4.2.1.9). Catalysed by dihydroxy-acid dehydratase: ilvD, SL1344_3498.
10) (S)-3-Methyl-2-oxopentanoic acid => L-Isoleucine. L-Isoleucine + 2-Oxoglutarate <=> (S)-3-Methyl-2-oxopentanoic acid + L-Glutamate (R02199, EC 2.6.1.42). Catalysed by branched-chain amino acid aminotransferase: ilvE.

## Leucine biosynthesis, 2-oxoisovalerate => 2-oxoisocaproate (module M00432, complete in this genome)
1) 3-Methyl-2-oxobutanoic acid + Acetyl-CoA => alpha-Isopropylmalate. alpha-Isopropylmalate + CoA <=> Acetyl-CoA + 3-Methyl-2-oxobutanoic acid + H2O (R01213, EC 2.3.3.13). Catalysed by 2-isopropylmalate synthase: leuA (SL1344_0113).
2) alpha-Isopropylmalate <=> (2R,3S)-3-Isopropylmalate. alpha-Isopropylmalate <=> 2-Isopropylmaleate + H2O (R03968, EC 4.2.1.33). Catalysed by 3-isopropylmalate/(R)-2-methylmalate dehydratase large subunit: leuC2 (SL1344_0324), leuC (SL1344_0111); 3-isopropylmalate/(R)-2-methylmalate dehydratase small subunit: leuD2 (SL1344_0325), leuD (SL1344_0110). Then: (2R,3S)-3-Isopropylmalate <=> 2-Isopropylmaleate + H2O (R04001, EC 4.2.1.33). Catalysed by 3-isopropylmalate/(R)-2-methylmalate dehydratase large subunit: leuC2, leuC; 3-isopropylmalate/(R)-2-methylmalate dehydratase small subunit: leuD2, leuD.
3) (2R,3S)-3-Isopropylmalate => 4-Methyl-2-oxopentanoate. (2R,3S)-3-Isopropylmalate + NAD+ <=> (2S)-2-Isopropyl-3-oxosuccinate + NADH + H+ (R04426, EC 1.1.1.85). Catalysed by 3-isopropylmalate dehydrogenase: leuB (SL1344_0112). Then: 4-Methyl-2-oxopentanoate + CO2 <=> (2S)-2-Isopropyl-3-oxosuccinate (R01652). Non-enzymatic.

## Isoleucine biosynthesis, pyruvate => 2-oxobutanoate (module M00535, partly present)
1) Pyruvate => (R)-2-Methylmalate. Reaction R07399. No gene is listed for this step.
2) (R)-2-Methylmalate => 2-Methylmaleate. (R)-2-Methylmalate <=> 2-Methylmaleate + H2O (R03896, EC 4.2.1.35). Catalysed by 3-isopropylmalate/(R)-2-methylmalate dehydratase large subunit: leuC2, leuC; 3-isopropylmalate/(R)-2-methylmalate dehydratase small subunit: leuD2, leuD.
3) 2-Methylmaleate => D-erythro-3-Methylmalate. 2-Methylmaleate + H2O <=> D-erythro-3-Methylmalate (R03898, EC 4.2.1.35). Catalysed by 3-isopropylmalate/(R)-2-methylmalate dehydratase large subunit: leuC2, leuC; 3-isopropylmalate/(R)-2-methylmalate dehydratase small subunit: leuD2, leuD.
4) D-erythro-3-Methylmalate => 2-Oxobutanoate. 2-Oxobutanoate + CO2 + NADH + H+ <=> D-erythro-3-Methylmalate + NAD+ (R00994, EC 1.1.1.85). Catalysed by 3-isopropylmalate dehydrogenase: leuB.

## Further reactions
- L-Threonine => 2-Oxobutanoate. L-Threonine <=> 2-Oxobutanoate + Ammonia (R00996, EC 4.3.1.19). Catalysed by threonine dehydratase: ilvA (SL1344_3865), tdcB (SL1344_3216).
- 3-Methyl-2-oxobutanoic acid <=> L-Valine. L-Valine + Pyruvate <=> 3-Methyl-2-oxobutanoic acid + L-Alanine (R01215, EC 2.6.1.66). Catalysed by valine--pyruvate aminotransferase: avtA (SL1344_3630); alanine-synthesizing transaminase: yfbQ (SL1344_2300).
- L-Leucine <=> 4-Methyl-2-oxopentanoate. L-Leucine + 2-Oxoglutarate <=> 4-Methyl-2-oxopentanoate + L-Glutamate (R01090, EC 2.6.1.42). Catalysed by branched-chain amino acid aminotransferase: ilvE.

## Modules complete in this genome
- Valine/isoleucine biosynthesis, pyruvate => valine / 2-oxobutanoate => isoleucine (M00019)
- Isoleucine biosynthesis, threonine => 2-oxobutanoate => isoleucine (M00570)
- Leucine biosynthesis, 2-oxoisovalerate => 2-oxoisocaproate (M00432)
